One subsystem of iCEL1314 (mxl6w94/C.elegans-longevity-simulation), a genome-scale metabolic model of Caenorhabditis elegans: 7 reactions and 8 genes.
The model file names no subsystems; reactions are grouped by the subsystem or pathway that their identifiers have in BiGG, VMH, KEGG or MetaCyc, so a group may be only a fragment of its pathway.

1. ATP:pyruvate,water phosphotransferase, EC 2.7.9.2
   H2O + ATP + Pyruvate => Phosphoenolpyruvate + AMP + Phosphate + 2 H+  (cytosol)
   Genes: T21C9.6 [WBGene00011893]
   KEGG R00199

2. malate synthase, EC 2.3.3.9
   H2O + Acetyl-CoA + Glyoxylate => L-Malate + H+ + CoA  (mitochondria)
   Genes: icl-1 [WBGene00001564]
   KEGG R00472

3. (S)-Malate:NADP+ oxidoreductase(oxaloacetate-decarboxylating), EC 1.1.1.40
   NADP+ + L-Malate => NADPH + Pyruvate + CO2  (mitochondria)
   Genes: men-1 [WBGene00012983]
   KEGG R00216

4. ATP:pyruvate,water phosphotransferase, EC 2.7.9.2
   Pyruvate + ATP + H2O => 2 H+ + Phosphate + AMP + Phosphoenolpyruvate  (mitochondria)
   Genes: T21C9.6 [WBGene00011893]
   KEGG R00199

5. glyoxalase-1, EC 4.4.1.5
   Methylglyoxal + Reduced glutathione <=> (R)-S-Lactoylglutathione  (mitochondria)
   Genes: glod-4 [WBGene00006448]
   KEGG R02530

6. (R)-S-Lactoylglutathione hydrolase, EC 3.1.2.6
   (R)-S-Lactoylglutathione + H2O => D-Lactate + H+ + Reduced glutathione  (mitochondria)
   Genes: Y17G7B.3 [WBGene00012459]
   KEGG R01736

7. (R)-Lactate:ferricytochrome-c 2-oxidoreductase, EC 1.1.2.4
   2 Ferricytochrome c + D-Lactate => Pyruvate + 2 H+ + 2 Ferrocytochrome C  (mitochondria)
   Genes: F32D8.12 [WBGene00009334] and (cyc-2.1 [WBGene00017121] or cyc-2.2 [WBGene00013854])
   KEGG R00197

Genes: men-1, T21C9.6, glod-4, F32D8.12, cyc-2.1, cyc-2.2, Y17G7B.3, icl-1

Subsystem: Pyruvate metabolism